Riboflavin metabolism in Mycoplasmoides pneumoniae M1139
Subsystem of 1263763.3 (emmamglass/Bacterial_Pathogens_GENRE_Database), a genome-scale metabolic model of Mycoplasmoides pneumoniae M1139. It holds 4 reactions and 5 genes.
The model file names no subsystems; reactions are grouped by the subsystem or pathway that their identifiers have in BiGG, VMH, KEGG or MetaCyc, so a group may be only a fragment of its pathway.
Identifiers like tap:GZ22_01095 are KEGG genes, often of other species, which seem to stand in for this genome's matching genes.

1. 5-amino-6-(5-phosphoribitylamino)uracil phosphatase, EC 3.1.3.-, 3.1.3.104
   5-Amino-6--5-phosphoribitylaminouracil + H2O -> 4--1-D-Ribitylamino-5-aminouracil + Phosphate  (cytosol)
   Genes: tap:GZ22_01095 or mgly:NCTC10194_00455 or clt:CM240_0372 or aaxa:NCTC10138_00731

2. ATP:riboflavin 5'-phosphotransferase, EC 2.7.1.26
   Riboflavin + ATP <-> FMN + ADP  (cytosol)
   Genes: mpn:MPN158

3. ATP:FMN adenylyltransferase, EC 2.7.7.2
   ATP + FMN -> FAD + PPi  (cytosol)
   Genes: mpn:MPN158

4. FAD nucleotidohydrolase, EC 3.6.1.18, 3.6.1.9
   FAD + H2O -> FMN + AMP + 2 H+  (cytosol)